Various types of N-glycan biosynthesis in Haloterrigena turkmenica (strain ATCC 51198 / DSM 5511 / NCIMB 13204 / VKM B-1734)
Subsystem of Path2Models BMID000000140444, a genome-scale metabolic model of Haloterrigena turkmenica (strain ATCC 51198 / DSM 5511 / NCIMB 13204 / VKM B-1734). It holds 1 reaction and 1 gene.
The model assigns no subsystems; reactions are grouped by the KEGG pathway of their KEGG reaction, so a group may be only a fragment of its pathway. Arrows are two-way because the pipeline did not curate directions.

- Dolichyl diphosphate + MNXM9288 <-> Protein asparagine + MNXM9308 in the intracellular. R05976_c (EC 2.4.99.18), encoded by HTUR_RS14600.